One subsystem of 568703.30 (emmamglass/ProbioticsAndWomensHealth), a genome-scale metabolic model of Lacticaseibacillus rhamnosus GG: 16 reactions and 25 genes.
The model file names no subsystems; reactions are grouped by the subsystem or pathway that their identifiers have in BiGG, VMH, KEGG or MetaCyc, so a group may be only a fragment of its pathway.
Gene identifiers with a prefix, such as lrg:LRHM_1948, appear to be sequence matches in KEGG and can belong to other species.

reaction | equation | compartment | EC | gene rule | PMID
Adenosine Diphosphate Glucose Pyrophosphorylase | Glucose-1-phosphate + ATP => ADPglucose + PPi | cytosol | 2.7.7.27 | lrg:LRHM_1948 or lrh:LGG_02025 | -
Isomaltose 6-alpha-D-glucanohydrolase | Brachiose + H2O <=> beta-D-Glucose + ALPHA-D-GLUCOSE | cytosol | 3.2.1.10 | lrh:LGG_02696 | -
Cellobiose Glucohydrolase | CELB + H2O <=> 2 beta-D-Glucose | cytosol | 3.2.1.21 | lrh:LGG_00650 or lrh:LGG_00685 | -
Maltose-6'-phosphate 6-phosphoglucohydrolase | maltose-6-phosphate + H2O <=> ALPHA-D-GLUCOSE + 6-O-phosphonato-alpha-D-glucopyranose | cytosol | 3.2.1.122 | elp:P12B_c3817 or lrg:LRHM_2594 | -
Alpha,Alpha-Trehalose-6-Phosphate Phosphoglucohydrolase | Trehalose 6-phosphate + H2O <=> ALPHA-D-GLUCOSE + 6-O-phosphonato-alpha-D-glucopyranose | cytosol | 3.2.1.122 | elp:P12B_c3817 or lrg:LRHM_2594 or lrh:LGG_00602 | -
Maltose:phosphate 1-beta-D-glucosyltransferase | beta-D-Glucose 1-phosphate + ALPHA-D-GLUCOSE => Phosphate + Maltose | cytosol | 2.4.1.8 | lrh:LGG_00945 | -
Protein-N(pai)-phosphohistidine:sugar N(pai)-phosphotransferase | Maltose + Protein N-pros-phosphohistidine <=> maltose-6-phosphate + Protein histidine | cytosol | 2.7.1.69 | lrh:LGG_02702 or lrh:LGG_02705 | -
R06212 | Sucrose + Protein N-pros-phosphohistidine <=> 6-Phosphosucrose + Protein histidine | cytosol | 2.7.1.69 | lrh:LGG_02103 or lrh:LGG_02104 or lrh:LGG_00125 or ceu:A7L45_02215 | -
Beta-Fructofuranosidase | H2O + 6-Phosphosucrose <=> D-glucose-6-phosphate + D-Fructose | cytosol | 3.2.1.26 | lrh:LGG_02107 | -
rxn11965 | TRHL + Protein N-pros-phosphohistidine <=> Trehalose 6-phosphate + Protein histidine | cytosol | 2.7.1.69 | lrh:LGG_02705 or vne:CFK40_20060 | -
maltose glucohydrolase | H2O + Maltose <=> 2 ALPHA-D-GLUCOSE | cytosol | 3.2.1.20 | lhe:lhv_0152 or lcl:LOCK919_2278 or llm:llmg_1869 | -
R06088 | H2O + Sucrose <=> ALPHA-D-GLUCOSE + FRUCTOSE | cytosol | 3.2.1.20, 3.2.1.26, 3.2.1.48 | lhe:lhv_0152 or lcl:LOCK919_2278 or llm:llmg_1869 or lrh:LGG_02107 | -
Hexokinase | FRUCTOSE + ATP <=> ADP + H+ + 6-O-phosphonato-beta-D-fructofuranose | cytosol | 2.7.1.1, 2.7.1.4 | lrh:LGG_00407 | -
D-Glucoside glucohydrolase | D-Glucoside + H2O <=> ROH + D-Glucose | cytosol | 3.2.1.21 | lrh:LGG_00650 or lrh:LGG_00685 | -
1,4-alpha-D-Glucan:orthophosphate alpha-D-glucosyltransferase | Amylose + Glucose-1-phosphate <=> Starch + Phosphate | cytosol | 2.4.1.1 | let:O77CONTIG1_04657 or lrh:LGG_02023 | -
beta-D-Glucose 1-phosphate 1,6-phosphomutase | beta-D-Glucose 1-phosphate <=> beta-D-Glucose 6-phosphate | cytosol | 5.4.2.6 | fek:C1H87_19160 or lrh:LGG_00946 | -

Subsystem: Starch and sucrose metabolism